Path2Models BMID000000141622: Sesquiterpenoid and triterpenoid biosynthesis
Organism: Micromonospora aurantiaca (strain ATCC 27029 / DSM 43813 / JCM 10878 / NBRC 16125 / INA 9442)
2 reactions and 1 gene.
The model assigns no subsystems; reactions are grouped by the KEGG pathway of their KEGG reaction, so a group may be only a fragment of its pathway. Arrows are two-way because the pipeline did not curate directions.

1. squalene mutase (cyclizing) (MNXR7569_i), EC 5.4.99.17
   squalene ⇌ hop-22(29)-ene  (intracellular)
   Genes: Micau_3713

2. squalene mutase (cyclizing) (MNXR7570_i), EC 4.2.1.129, 5.4.99.17
   H2O + squalene ⇌ hopan-22-ol  (intracellular)
   Genes: Micau_3713